blankName (saracardoso/Metabolic_Models): Retinol metabolism
Organism: Homo sapiens
63 reactions and 99 genes.

1. MAR06632, EC 1.1.1.300
   NADP+ + retinol → H+ + NADPH + retinal  (endoplasmic reticulum)
   Genes: RDH11 or DHRS9 or RDH8 or RDH10 or RDH12 or DHRS3

2. MAR06647, EC 1.2.1.36
   H2O + NAD+ + retinal → 2 H+ + NADH + retinoate  (endoplasmic reticulum)
   Genes: ALDH1A2 or ALDH1A1

3. MAR06658, EC 1.14.14.1
   H+ + NADPH + O2 + retinoate → 18-hydroxy-all-trans-retinoate + H2O + NADP+  (endoplasmic reticulum)
   Genes: CYP3A43 or CYP2D6 or CYP3A5 or CYP2C18 or CYP2E1 or CYP2J2 or CYP19A1 or CYP1B1 or CYP2C9 or CYP2C8 or CYP1A1 or CYP1A2 or CYP4B1 or CYP2U1 or CYP3A4 or CYP3A7 or CYP2C19 or CYP2S1 or CYP4F11 or CYP4Z1 or CYP4F12 or CYP4X1 or CYP4F8 or CYP2B6 or CYP2F1 or CYP2A13 or CYP2A7 or CYP2A6
   Evidence: PMID 12091498, 10823918

4. MAR06701, EC 1.14.-.-
   H+ + NADPH + O2 + retinoate → 4-hydroxy-all-trans-retinoate + H2O + NADP+  (endoplasmic reticulum)
   Genes: CYP26A1

5. MAR06703, EC 1.14.-.-
   4-hydroxy-all-trans-retinoate + H+ + NADPH + O2 → 4-oxo-all-trans-retinoate + 2 H2O + NADP+  (endoplasmic reticulum)
   Genes: CYP26B1

6. MAR08713, EC 2.4.1.17
   retinoate + UDP-glucuronate → retinoyl-glucuronide + UDP  (endoplasmic reticulum)
   Genes: UGT1A1 or UGT1A8 or UGT1A10

7. MAR06649, EC 1.14.14.1
   H+ + NADPH + O2 + retinal → 4-OH-retinal + H2O + NADP+  (endoplasmic reticulum)
   Genes: CYP1A2
   Evidence: PMID 9647871

8. MAR06650
   retinal → 9-cis-retinal  (endoplasmic reticulum)
   Genes: RBP2 or RBP1
   Evidence: PMID 9647871

9. MAR06652, EC 1.2.1.36
   9-cis-retinal + H2O + NAD+ ⇌ 9-cis-retinoate + 2 H+ + NADH  (endoplasmic reticulum)
   Genes: ALDH1A2 or ALDH1A1
   Evidence: PMID 11007799, 11279029, 10559215

10. MAR06660
   9-cis-retinoate → retinoate  (endoplasmic reticulum)
   Evidence: PMID 9647871 Closed in the default model.

11. MAR06665, EC 1.14.-.-
   9-cis-retinoate + NADPH + O2 → 4-oxo-9-cis-retinoate + H+ + H2O + NADP+  (endoplasmic reticulum)
   Genes: CYP26B1
   Evidence: PMID 12091498, 10823918

12. MAR06669, EC 2.4.1.17
   4-oxo-9-cis-retinoate + UDP-glucuronate → 4-oxo-9-cis-retinoyl-beta-glucuronide + UDP  (endoplasmic reticulum)
   Genes: UGT2B10 or UGT2A3 or UGT2B28 or UGT3A1 or UGT2B4 or UGT1A6 or UGT3A2 or UGT2B7 or UGT2A1 or UGT2B15 or UGT2B17 or UGT2B11 or UGT1A5 or UGT1A9 or UGT1A1 or UGT1A8 or UGT1A10 or UGT1A3 or UGT1A7 or UGT1A4
   Evidence: PMID 8295481

13. MAR06654, EC 1.14.14.1
   9-cis-retinal + H+ + NADPH + O2 → 4-OH-9-cis-retinal + H2O + NADP+  (endoplasmic reticulum)
   Genes: CYP1A2
   Evidence: PMID 9647871

14. MAR06656, EC 1.14.14.1
   4-OH-9-cis-retinal + H+ + NADPH + O2 → 4-oxo-9-cis-retinal + 2 H2O + NADP+  (endoplasmic reticulum)
   Genes: CYP1A2

15. MAR06673
   13-cis-retinal ⇌ retinal  (endoplasmic reticulum)
   Evidence: PMID 9647871

16. MAR06633, EC 1.1.1.1, 1.1.1.105
   NAD+ + retinol → H+ + NADH + retinal  (endoplasmic reticulum)
   Genes: HSD17B6 or RDH5 or ADHFE1 or SDR16C5 or ADH6 or ADH1A or ADH7 or ADH1B or ADH5 or ADH4 or ADH1C Closed in the default model.

17. MAR06636, EC 3.1.1.1, 3.1.1.3
   H2O + retinyl-ester → H+ + retinol + fatty acid pool  (cytosol)
   Genes: PNPLA4 or LIPE or PNPLA3 or LIPG or AADAC or DAGLA or RBP4 or CES5A or DAGLB or LIPC or CEL or CES3 or CES2 or PNLIP or PNPLA2 or LIPF or PNLIPRP1 or CES1 or PNLIPRP3 or PNLIPRP2 Closed in the default model.

18. MAR06630, EC 1.1.1.300
   NADP+ + retinol → H+ + NADPH + retinal  (cytosol)
   Genes: RDH11 or DHRS9 or RDH8 or RDH10 or RDH12 or DHRS3 Closed in the default model.

19. MAR06646, EC 1.2.1.36
   H2O + NAD+ + retinal → 2 H+ + NADH + retinoate  (cytosol)
   Genes: ALDH1A2 or ALDH1A1 Closed in the default model.

20. MAR06657, EC 1.14.14.1
   H+ + NADPH + O2 + retinoate → 18-hydroxy-all-trans-retinoate + H2O + NADP+  (cytosol)
   Genes: CYP3A43 or CYP2D6 or CYP3A5 or CYP2C18 or CYP2E1 or CYP2J2 or CYP19A1 or CYP1B1 or CYP2C9 or CYP2C8 or CYP1A1 or CYP1A2 or CYP4B1 or CYP2U1 or CYP3A4 or CYP3A7 or CYP2C19 or CYP2S1 or CYP4F11 or CYP4Z1 or CYP4F12 or CYP4X1 or CYP4F8 or CYP2B6 or CYP2F1 or CYP2A13 or CYP2A7 or CYP2A6
   Evidence: PMID 12091498, 10823918

21. MAR06700, EC 1.14.-.-
   H+ + NADPH + O2 + retinoate → 4-hydroxy-all-trans-retinoate + H2O + NADP+  (cytosol)
   Genes: CYP26A1

22. MAR06702, EC 1.14.-.-
   4-hydroxy-all-trans-retinoate + H+ + NADPH + O2 → 4-oxo-all-trans-retinoate + 2 H2O + NADP+  (cytosol)
   Genes: CYP26B1

23. MAR08698
   2 H+ + NADPH + retinoate ⇌ H2O + NADP+ + retinal  (cytosol)

24. MAR06648, EC 1.14.14.1
   H+ + NADPH + O2 + retinal → 4-OH-retinal + H2O + NADP+  (cytosol)
   Genes: CYP1A2
   Evidence: PMID 9647871

25. MAR06651
   retinal → 11-cis-retinal  (cytosol)
   Genes: RBP2 or RBP1

26. MAR06638, EC 1.1.1.105
   11-cis-retinal + H+ + NADH → 11-cis-retinol + NAD+  (cytosol)
   Genes: HSD17B6 or RDH5 or RDH16 or RLBP1 or DHRS4 or SDR16C5 or DHRS4L2 or RBP3 Closed in the default model.

27. MAR08711
   11-cis-retinol ⇌ retinol  (cytosol)

28. MAR06631, EC 1.1.1.1, 1.1.1.105
   NAD+ + retinol → H+ + NADH + retinal  (cytosol)
   Genes: HSD17B6 or RDH5 or ADHFE1 or SDR16C5 or ADH6 or ADH1A or ADH7 or ADH1B or ADH5 or ADH4 or ADH1C Closed in the default model.

29. MAR06690
   APE + H+ + H2O ⇌ PE-LD pool + retinal  (cytosol)

30. MAR06691
   A2PE-H2 + H2O ⇌ APE + H+ + retinal  (cytosol)

31. MAR06634, EC 1.14.-.-
   NADPH + O2 + retinol → 4-oxoretinol + H+ + H2O + NADP+  (cytosol)
   Genes: CYP26A1

32. MAR06641, EC 1.14.-.-
   H+ + NADPH + O2 + retinol → 4-hydroxyvitamin A1 + H2O + NADP+  (cytosol)
   Genes: CYP26B1
   Evidence: PMID 9581846

33. MAR06643
   retinol → 9-cis-retinol  (cytosol)
   Genes: RBP2 or RBP1

34. MAR06645
   retinol → 13-cis-retinol  (cytosol)
   Genes: RBP2 or RBP1 Closed in the default model.

35. MAR08709, EC 1.1.1.105
   11-cis-retinal + H+ + NADPH → 11-cis-retinol + NADP+  (cytosol)
   Genes: HSD17B6 or RDH5 or RDH16 or RLBP1 or DHRS4 or SDR16C5 or DHRS4L2 or RBP3 Closed in the default model.

36. MAR08700
   H+ + NADPH + O2 + retinoate → 4-hydroxyretinoic acid + H2O + NADP+  (cytosol)
   Genes: CYP2J2 or CYP2C9 or CYP2C8 Closed in the default model.

37. MAR06637, EC 3.1.1.64
   H2O + retinyl-ester → 11-cis-retinol + H+ + fatty acid pool  (cytosol)
   Genes: RPE65 Closed in the default model.

38. MAR06642, EC 1.14.-.-
   H+ + NADPH + O2 + retinol → 4-hydroxyvitamin A1 + H2O + NADP+  (endoplasmic reticulum)
   Genes: CYP26B1
   Evidence: PMID 9581846

39. MAR06644, EC 1.1.1.105
   9-cis-retinal + H+ + NADH → 9-cis-retinol + NAD+  (cytosol)
   Genes: HSD17B6 or RDH5 or RDH16 or RLBP1 or DHRS4 or SDR16C5 or DHRS4L2 or RBP3 Closed in the default model.

40. MAR06653, EC 1.14.14.1
   9-cis-retinal + H+ + NADPH + O2 → 4-OH-9-cis-retinal + H2O + NADP+  (cytosol)
   Genes: CYP1A2
   Evidence: PMID 9647871 Closed in the default model.

41. MAR06655, EC 1.14.14.1
   4-OH-9-cis-retinal + H+ + NADPH + O2 → 4-oxo-9-cis-retinal + 2 H2O + NADP+  (cytosol)
   Genes: CYP1A2

42. MAR06659
   9-cis-retinoate → retinoate  (cytosol)
   Evidence: PMID 9647871 Closed in the default model.

43. MAR06664, EC 1.14.-.-
   9-cis-retinoate + NADPH + O2 → 4-oxo-9-cis-retinoate + H+ + H2O + NADP+  (cytosol)
   Genes: CYP26B1
   Evidence: PMID 12091498, 10823918

44. MAR06668, EC 2.4.1.17
   4-oxo-9-cis-retinoate + UDP-glucuronate ⇌ 4-oxo-9-cis-retinoyl-beta-glucuronide + UDP  (cytosol)
   Genes: UGT2B10 or UGT2A3 or UGT2B28 or UGT3A1 or UGT2B4 or UGT1A6 or UGT3A2 or UGT2B7 or UGT2A1 or UGT2B15 or UGT2B17 or UGT2B11 or UGT1A5 or UGT1A9 or UGT1A1 or UGT1A8 or UGT1A10 or UGT1A3 or UGT1A7 or UGT1A4
   Evidence: PMID 8295481

45. MAR06672
   13-cis-retinal → retinal  (cytosol)
   Evidence: PMID 9647871 Closed in the default model.

46. MAR06674, EC 1.2.1.36
   13-cis-retinal + H2O + NAD+ → 2 H+ + NADH + retinoate  (endoplasmic reticulum)
   Genes: ALDH1A2 or ALDH1A1
   Evidence: PMID 10559215 Closed in the default model.

47. MAR06675, EC 1.2.1.36
   13-cis-retinal + H2O + NAD+ → 13-cis-retinoate + 2 H+ + NADH  (cytosol)
   Genes: ALDH1A2 or ALDH1A1
   Evidence: PMID 10559215, 11007799 Closed in the default model.

48. MAR06661
   13-cis-retinoate → retinoate  (cytosol)
   Genes: GSTM1
   Evidence: PMID 9647871 Closed in the default model.

49. MAR06679, EC 2.4.1.17
   13-cis-retinoate + UDP-glucuronate → 13-cis-retinoyl-glucuronide + UDP  (cytosol)
   Genes: UGT2B10 or UGT2A3 or UGT2B28 or UGT3A1 or UGT2B4 or UGT1A6 or UGT3A2 or UGT2B7 or UGT2A1 or UGT2B15 or UGT2B17 or UGT2B11 or UGT1A5 or UGT1A9 or UGT1A1 or UGT1A8 or UGT1A10 or UGT1A3 or UGT1A7 or UGT1A4
   Evidence: PMID 10702251

50. MAR06687, EC 1.14.-.-
   13-cis-retinoate + H+ + NADPH + O2 → 5,8-epoxy-13-cis-retinoate + H2O + NADP+  (cytosol)
   Genes: CYP26B1
   Evidence: PMID 11221542

51. MAR08699
   13-cis-retinal + H2O + NADP+ ⇌ 13-cis-retinoate + 2 H+ + NADPH  (cytosol)

52. MAR06676, EC 1.2.1.36
   13-cis-retinal + H2O + NAD+ → 13-cis-retinoate + 2 H+ + NADH  (endoplasmic reticulum)
   Genes: ALDH1A2 or ALDH1A1
   Evidence: PMID 10559215, 11007799 Closed in the default model.

53. MAR06662
   13-cis-retinoate → retinoate  (endoplasmic reticulum)
   Evidence: PMID 9647871 Closed in the default model.

54. MAR06680, EC 2.4.1.17
   13-cis-retinoate + UDP-glucuronate → 13-cis-retinoyl-beta-D-glucuronide + UDP  (endoplasmic reticulum)
   Genes: UGT2B10 or UGT2A3 or UGT2B28 or UGT3A1 or UGT2B4 or UGT1A6 or UGT3A2 or UGT2B7 or UGT2A1 or UGT2B15 or UGT2B17 or UGT2B11 or UGT1A5 or UGT1A9 or UGT1A1 or UGT1A8 or UGT1A10 or UGT1A3 or UGT1A7 or UGT1A4
   Evidence: PMID 10702251

55. MAR06682, EC 1.14.-.-
   13-cis-retinoate + H+ + NADPH + O2 → 4-oxo-13-cis-retinoate + H2O + NADP+  (endoplasmic reticulum)
   Genes: CYP26B1
   Evidence: PMID 12091498, 10823918

56. MAR08717, EC 2.4.1.17
   13-cis-retinoate + UDP-glucuronate → 13-cis-retinoyl-glucuronide + UDP  (endoplasmic reticulum)
   Genes: UGT1A1 or UGT1A8 or UGT1A10 Closed in the default model.

57. MAR06677, EC 1.14.-.-
   13-cis-retinal + H+ + NADPH + O2 → 4-OH-13-cis-retinal + H2O + NADP+  (cytosol)
   Genes: CYP26A1
   Evidence: PMID 9647871

58. MAR06678, EC 1.14.-.-
   13-cis-retinal + H+ + NADPH + O2 → 4-OH-13-cis-retinal + H2O + NADP+  (endoplasmic reticulum)
   Genes: CYP26A1
   Evidence: PMID 9647871

59. MAR06692
   A2PE-H2 + FAD ⇌ A2PE + FADH2  (cytosol)

60. MAR06693
   A2PE + H2O ⇌ H+ + N-retinylidene-N-retinylethanolamine + phosphatidate-LD-PE pool  (cytosol)

61. MAR08697, EC 3.1.6.14
   beta-carotene + O2 → 2 retinal  (cytosol)
   Genes: BCO1

62. MAR08702
   9-cis-retinal → retinal  (cytosol) Closed in the default model.

63. MAR08710, EC 1.1.1.315
   13-cis-retinal + H+ + NADH → 13-cis-retinol + NAD+  (cytosol)
   Genes: RDH5 Closed in the default model.

Genes: RDH11, DHRS9, RDH8, RDH10, RDH12, DHRS3, HSD17B6, RDH5, ADHFE1, SDR16C5, ADH6, ADH1A, ADH7, ADH1B, ADH5, ADH4, ADH1C, CYP26A1, PNPLA4, LIPE, PNPLA3, LIPG, AADAC, DAGLA, RBP4, CES5A, DAGLB, LIPC, CEL, CES3, CES2, PNLIP, PNPLA2, LIPF, PNLIPRP1, CES1, PNLIPRP3, PNLIPRP2, RPE65, RDH16, RLBP1, DHRS4, DHRS4L2, RBP3, CYP26B1, RBP2, RBP1, ALDH1A2, ALDH1A1, CYP1A2, CYP3A43, CYP2D6, CYP3A5, CYP2C18, CYP2E1, CYP2J2, CYP19A1, CYP1B1, CYP2C9, CYP2C8, CYP1A1, CYP4B1, CYP2U1, CYP3A4, CYP3A7, CYP2C19, CYP2S1, CYP4F11, CYP4Z1, CYP4F12, CYP4X1, CYP4F8, CYP2B6, CYP2F1, CYP2A13, CYP2A7, CYP2A6, GSTM1, UGT2B10, UGT2A3, UGT2B28, UGT3A1, UGT2B4, UGT1A6, UGT3A2, UGT2B7, UGT2A1, UGT2B15, UGT2B17, UGT2B11, UGT1A5, UGT1A9, UGT1A1, UGT1A8, UGT1A10, UGT1A3, UGT1A7, UGT1A4, BCO1